Lactobacillus coryniformis subsp. coryniformis KCTC 3167 (Tjmoutinho/Lactobacillus), a genome-scale metabolic model of Loigolactobacillus coryniformis subsp. coryniformis KCTC 3167 = DSM 20001: subsystems with one or two reactions
The model file names no subsystems; reactions are grouped by the subsystem or pathway that their identifiers have in BiGG, VMH, KEGG or MetaCyc, so a group may be only a fragment of its pathway.

S-adenosyl-L-methionine cycle I
1. S-ribosylhomocysteine lyase (rxn05958_c), EC 4.4.1.21
   S-Ribosylhomocysteine => Homocysteine + 4-5-dihydroxy-2-3-pentanedione  (cytosol)
   Genes: 913848_._3_._peg_._1383

superpathway of purines degradation in plants
1. Guanosine aminohydrolase (rxn01547_c), EC 3.5.4.15
   H2O + H+ + Guanosine <=> NH3 + Xanthosine  (cytosol)
   Genes: 913848_._3_._peg_._2093

homospermidine biosynthesis
1. Spermidine:putrescine 4-aminobutyltransferase (propane-1,3-diamine-forming) (rxn01405_c), EC 2.5.1.44, 2.5.1.45
   Putrescine + Spermidine <=> 1,3-Propanediamine + Homospermidine  (cytosol)
   Genes: 913848_._3_._peg_._8

superpathway of (Kdo)2-lipid A biosynthesis
1. D-arabinose-5-phosphate aldose-ketose-isomerase (rxn01117_c), EC 5.3.1.13
   D-Arabinose5-phosphate <=> D-Ribulose5-phosphate  (cytosol)
   Genes: 913848_._3_._peg_._2618 or 913848_._3_._peg_._2619

Ethylbenzene degradation
1. 2-Hydroxy-6-oxo-octa-2,4-dienoate acylhydrolase (rxn03667_c), EC 3.7.1.-
   H2O + 2-Hydroxy-6-oxo-octa-2,4-dienoate <=> H+ + Propionate + Oxopent-4-enoate  (cytosol)
   Genes: 913848_._3_._peg_._985

(aminomethyl)phosphonate degradation
1. diphosphate phosphohydrolase (rxn00001_c), EC 3.6.1.1
   H2O + PPi => 2 Phosphate + H+  (cytosol)
   Genes: 913848_._3_._peg_._733

Tropane, piperidine and pyridine alkaloid biosynthesis
1. Putrescine:putrescine 4-aminobutyltransferase (ammonia-forming) (rxn00015_c), EC 2.5.1.44
   2 Putrescine <=> NH3 + Homospermidine  (cytosol)
   Genes: 913848_._3_._peg_._8

beta-Alanine metabolism
1. N-Acetyl-beta-alanine amidohydrolase (rxn00658_c), EC 3.5.1.21
   H2O + N-Acetyl-beta-alanine <=> Acetate + beta-Alanine  (cytosol)
   Genes: 913848_._3_._peg_._271
2. beta-alanyl-CoA ammonia-lyase (acryloyl-CoA-forming) (rxn02182_c), EC 4.3.1.6
   beta-Alanyl-CoA <=> NH3 + Acrylyl-CoA  (cytosol)
   Genes: 913848_._3_._peg_._109

Phosphonate and phosphinate metabolism
1. CTP:ethanolamine-phosphate cytidylyltransferase (rxn02961_c), EC 2.7.7.14
   CTP + Ciliatine <=> PPi + H+ + CMPciliatine  (cytosol)
   Genes: 913848_._3_._peg_._1677

pyruvate fermentation to opines
1. N-(D-1-carboxyethyl)-beta-alanine:NAD+ oxidoreductase (beta-alanine-forming) (rxn00655_c), EC 1.5.1.26
   H2O + NAD + beta-Alanopine <=> NADH + Pyruvate + H+ + beta-Alanine  (cytosol)
   Genes: 913848_._3_._peg_._756

fructan biosynthesis
1. sucrose:sucrose 1'-beta-D-fructosyltransferase (rxn00012_c), EC 2.4.1.99
   2 Sucrose <=> D-Glucose + 1F-beta-D-Fructosylsucrose  (cytosol)
   Genes: 913848_._3_._peg_._149 or 913848_._3_._peg_._253

glycerol degradation I
1. glycerol transport in/out via diffusion reversible (rxn05581_c)
   Glycerol [cytosol] <=> Glycerol [extracellular]
   Genes: 913848_._3_._peg_._1000 or 913848_._3_._peg_._1992 or 913848_._3_._peg_._2124 or 913848_._3_._peg_._2540

citrate lyase activation
1. ATP:3'-dephospho-CoA 5-triphosphoribosyltransferase (rxn09320_c), EC 2.4.2.52, 2.7.8.25
   ATP + Dephospho-CoA <=> Adenine + 2'-(5''-triphosphoribosyl)-3'-dephospho-CoA  (cytosol)
   Genes: 913848_._3_._peg_._657

Sphingolipid metabolism
1. Acylneuraminyl hydrolase (rxn02821_c), EC 3.2.1.18
   Neu5Ac + Cerebroside <=> H2O + GM4  (cytosol)
   Genes: 913848_._3_._peg_._2587 or 913848_._3_._peg_._2591

Clavulanic acid biosynthesis
1. rxn03762 (rxn03762_c), EC 2.5.1.66
   L-Arginine + Glyceraldehyde3-phosphate <=> Phosphate + H+ + L-N2-(2-Carboxyethyl)arginine  (cytosol)
   Genes: 913848_._3_._peg_._326 or 913848_._3_._peg_._647

Synthesis and degradation of ketone bodies
1. acetyl-CoA:acetoacetyl-CoA C-acetyltransferase (thioester-hydrolysing, carboxymethyl-forming) (rxn01454_c), EC 2.3.3.10, 4.1.3.5
   H2O + Acetyl-CoA + Acetoacetyl-CoA => CoA + H+ + HMG-CoA  (cytosol)
   Genes: 913848_._3_._peg_._906

Arachidonic acid metabolism
1. Glutathione: 15-HPETE oxidoreductase (rxn04841_c), EC 1.11.1.9
   2 GSH + 15(S)-HPETE <=> H2O + Oxidized glutathione + 15(S)-HETE  (cytosol)
   Genes: 913848_._3_._peg_._484
2. Glutathione: 5-HPETE oxidoreductase (rxn04840_c), EC 1.11.1.9
   2 GSH + 5(S)-HPETE <=> H2O + Oxidized glutathione + 5-HETE  (cytosol)
   Genes: 913848_._3_._peg_._484

Ether lipid metabolism
1. rxn07261 (rxn07261_c), EC 2.7.8.1
   CMP + 2 H+ + Plasmenylethanolamine <=> CDPethanolamine + 1-Alkenyl-2-acylglycerol  (cytosol)
   Genes: 913848_._3_._peg_._578
2. CDPethanolamine:1-alkyl-2-acylglycerol ethanolaminephosphotransferase (rxn07100_c), EC 2.7.8.1
   CDPethanolamine + 1-Alkyl-2-acylglycerol <=> CMP + 2 H+ + 1-Alkyl-2-acylglycerophosphoethanolamine  (cytosol)
   Genes: 913848_._3_._peg_._578

succinoglycan biosynthesis
1. UDP galactose:undecaprenyl-phosphate galactose phosphotransferase (rxn01119_c), EC 2.7.8.6
   UDP-galactose + Undecaprenylphosphate <=> UMP + alpha-D-Galactosyl-diphosphoundecaprenol  (cytosol)
   Genes: 913848_._3_._peg_._464

Aminobenzoate degradation
1. rxn07622 (rxn07622_c), EC 3.7.1.-
   H2O + Dihydrophloroglucinol <=> H+ + 3-Hydroxy-5-oxohexanoate  (cytosol)
   Genes: 913848_._3_._peg_._985
2. 4-Nitrophenyl phosphate phosphohydrolase (rxn02166_c), EC 3.1.3.1, 3.1.3.2, 3.1.3.41
   H2O + 4-Nitrophenyl phosphate => Phosphate + PNP  (cytosol)
   Genes: 913848_._3_._peg_._2523

DDT degradation
1. rxn06905 (rxn06905_c), EC 3.7.1.-
   H2O + 6-Oxo-2-hydroxy-7-(4'-chlorophenyl)-3,8,8-trichloroocta-2E,4E,7E- trienoate <=> H+ + 2-(4'-Chlorophenyl)-3,3-dichloropropenoate + 2-Hydroxy-3-chloropenta-2,4-dienoate  (cytosol)
   Genes: 913848_._3_._peg_._985

Flavone and flavonol biosynthesis
1. S-Adenosyl-L-methionine:5,7,4'-trihydroxyflavone 4'-O-methyltransferase (rxn02548_c), EC 2.1.1.75
   S-Adenosyl-L-methionine + Apigenin <=> S-Adenosyl-homocysteine + H+ + Acacetin  (cytosol)
   Genes: 913848_._3_._peg_._1071 or 913848_._3_._peg_._2501

Butanoate metabolism
1. (R)-Acetoin racemase (rxn02115_c), EC 5.1.2.4
   ACTN <=> (S)-Acetoin  (cytosol)
   Genes: 913848_._3_._peg_._1746 or 913848_._3_._peg_._2509
2. Acetoacetate:CoA ligase (AMP-forming) (rxn00988_c), EC 6.2.1.16
   ATP + CoA + Acetoacetate => PPi + AMP + H+ + Acetoacetyl-CoA  (cytosol)
   Genes: 913848_._3_._peg_._89

Nitrogen metabolism
1. Ammonia:ferredoxin oxidoreductase (rxn05893_c), EC 1.7.7.1
   2 H2O + NH3 + 6 Oxidizedferredoxin <=> 8 H+ + Nitrite + 6 Reducedferredoxin  (cytosol)
   Genes: 913848_._3_._peg_._1045
2. nitrite:NADP+ oxidoreductase (rxn00572_c), EC 1.7.1.2, 1.7.1.3
   H2O + NADP + Nitrite <=> NADPH + H+ + Nitrate  (cytosol)
   Genes: 913848_._3_._peg_._941

rubber biosynthesis
1. Farnesyl diphosphate:Isopentenyl diphosphate farnesyl cistransferase (rxn03843_c), EC 2.5.1.-
   Isopentenyldiphosphate + Farnesyldiphosphate => PPi + H+ + trans,trans,cis-Geranylgeranyl diphosphate  (cytosol)
   Genes: 913848_._3_._peg_._866

Biotin metabolism
1. N6-D-Biotinyl-L-lysine amidohydrolase (rxn00795_c), EC 3.5.1.12
   H2O + Biocytin <=> L-Lysine + BIOT  (cytosol)
   Genes: 913848_._3_._peg_._961 or 913848_._3_._peg_._962

sophoraflavanone G biosynthesis
1. dimethylallyl-diphosphate:leachianone-G 2''-dimethylallyltransferase (rxn14090_c), EC 2.5.1.71
   DMAPP + Leachianone G <=> PPi + H+ + Sophoraflavanone G  (cytosol)
   Genes: 913848_._3_._peg_._1714

glycerol degradation V
1. Phosphoenolpyruvate:glycerone phosphotransferase (rxn00745_c), EC 2.7.1.121
   Phosphoenolpyruvate + Glycerone <=> Pyruvate + Glycerone-phosphate  (cytosol)
   Genes: 913848_._3_._peg_._2202 or 913848_._3_._peg_._2202 or 913848_._3_._peg_._2201 or 913848_._3_._peg_._2199

Fatty Acid Degradation
1. primary_alcohol:NAD+ oxidoreductase (rxn05871_c), EC 1.1.1.1, 1.1.1.71
   NAD + 1-Alcohol <=> NADH + H+ + RCHO  (cytosol)
   Genes: 913848_._3_._peg_._1411 or 913848_._3_._peg_._1954 or 913848_._3_._peg_._2485 or 913848_._3_._peg_._2659 or 913848_._3_._peg_._2660
2. Acetyl-CoA:acetyl-CoA C-acetyltransferase (rxn00178_c), EC 2.3.1.9
   2 Acetyl-CoA => CoA + Acetoacetyl-CoA  (cytosol)

heterolactic fermentation
1. rxn11040 (rxn11040_c), EC 1.1.1.343, 1.1.1.44
   NAD + 6-Phospho-D-gluconate <=> NADH + CO2 + D-Ribulose5-phosphate  (cytosol)
   Genes: 913848_._3_._peg_._1548 or 913848_._3_._peg_._1685 or 913848_._3_._peg_._2677

Tryptophan metabolism
1. rxn03366 (rxn03366_c), EC 1.2.1.-
   H2O + NADP + 5-(2'-Formylethyl)-4,6-dihydroxypicolinate <=> NADPH + 2 H+ + 5-(2'-Carboxyethyl)-4,6-dihydroxypicolinate  (cytosol)
   Genes: 913848_._3_._peg_._1639
2. rxn03365 (rxn03365_c), EC 1.2.1.-
   H2O + NAD + 5-(2'-Formylethyl)-4,6-dihydroxypicolinate <=> NADH + 2 H+ + 5-(2'-Carboxyethyl)-4,6-dihydroxypicolinate  (cytosol)
   Genes: 913848_._3_._peg_._1639

ATP biosynthesis
1. F(1)-ATPase (rxn10042_c), EC 3.6.3.14, 7.1.2.2
   ADP [cytosol] + Phosphate [cytosol] + 4 H+ [extracellular] <=> H2O [cytosol] + ATP [cytosol] + 3 H+ [cytosol]
   Genes: 913848_._3_._peg_._649 and 913848_._3_._peg_._650 and 913848_._3_._peg_._651 and 913848_._3_._peg_._652 and 913848_._3_._peg_._653

adenosylcobalamin biosynthesis II (aerobic)
1. S-adenosyl-L-methionine:uroporphyrinogen-III C-methyltransferase (rxn05005_c), EC 2.1.1.107
   S-Adenosyl-L-methionine + UroporphyrinogenIII <=> S-Adenosyl-homocysteine + H+ + Precorrin 1  (cytosol)
   Genes: 913848_._3_._peg_._982
2. S-adenosyl-L-methionine:precorrin-1 C-methyltransferase (rxn05006_c), EC 2.1.1.107
   S-Adenosyl-L-methionine + Precorrin 1 <=> S-Adenosyl-homocysteine + Precorrin 2  (cytosol)
   Genes: 913848_._3_._peg_._982

D-Alanine metabolism
1. alanine racemase (rxn00283_c), EC 5.1.1.1
   L-Alanine <=> D-Alanine  (cytosol)
   Genes: 913848_._3_._peg_._315 or 913848_._3_._peg_._130
2. D-AlanineD-Alanine ligase (ADP-forming) (rxn00851_c), EC 6.3.2.4
   ATP + 2 D-Alanine => ADP + Phosphate + H+ + Ala-Ala  (cytosol)

Dioxin degradation
1. 2-Hydroxy-6-oxo-(2'-aminophenyl)-hexa-2,4-dienoate benzoylhydrolase (rxn03666_c), EC 3.7.1.-, 3.7.1.13
   H2O + 2-Hydroxy-6-oxo-(2'-aminophenyl)-hexa-2,4-dienoate <=> H+ + Anthranilate + Oxopent-4-enoate  (cytosol)
   Genes: 913848_._3_._peg_._985

Lipopolysaccharide biosynthesis
1. CTP:3-deoxy-D-manno-octulosonate cytidylyltransferase (rxn02405_c), EC 2.7.7.38
   CTP + KDO => PPi + H+ + CMP-KDO  (cytosol)
   Genes: 913848_._3_._peg_._865

superpathway of methylglyoxal degradation
1. D-lactate dehydrogenase (rxn08783_c), EC 1.1.-.-, 1.1.2.4, 1.1.5.-
   D-Lactate + Ubiquinone-8 => Pyruvate + Ubiquinol-8  (cytosol)
   Genes: 913848_._3_._peg_._1355 or 913848_._3_._peg_._871

aerobic respiration I (cytochrome c)
1. dihydronicotinamide adenine dinucleotide-coenzyme Q reductase (rxn08975_c), EC 1.6.5.2, 1.6.5.3, 1.6.5.9
   NADH + H+ + Ubiquinone-8 => NAD + Ubiquinol-8  (cytosol)
   Genes: 913848_._3_._peg_._2137

dibenzothiophene desulfurization
1. 2'-hydroxybiphenyl-2-sulfinate sulfohydrolase (rxn05060_c), EC 3.13.1.3
   H2O + 2'-Hydroxybiphenyl-2-sulfinate <=> Sulfite + 2-Biphenylol  (cytosol)
   Genes: 913848_._3_._peg_._216 or 913848_._3_._peg_._955

Carotenoid biosynthesis
1. violaxanthin-neoxanthin isomerase (epoxide-opening) (rxn04757_c), EC 5.3.99.9
   Violaxanthin <=> Neoxanthin  (cytosol)
   Genes: 913848_._3_._peg_._15 or 913848_._3_._peg_._31 or 913848_._3_._peg_._422
2. violaxanthin-neoxanthin isomerase (epoxide-opening) (rxn04760_c), EC 5.3.99.9
   9'-cis-Neoxanthin <=> 9-cis-Violaxanthin  (cytosol)
   Genes: 913848_._3_._peg_._15 or 913848_._3_._peg_._31 or 913848_._3_._peg_._422

Cyanoamino acid metabolism
1. (Z)-phenylacetaldehyde-oxime hydro-lyase (rxn07454_c), EC 4.99.1.7
   (Z)-Phenylacetaldehyde oxime <=> H2O + Benzyl cyanide  (cytosol)
   Genes: 913848_._3_._peg_._315

ophiobolin F biosynthesis
1. geranylgeranyl-diphosphate:isopentenyl-diphosphate transtransferase (rxn05287_c), EC 2.5.1.81
   Isopentenyldiphosphate + Geranylgeranyl diphosphate => PPi + H+ + pendp  (cytosol)
   Genes: (913848_._3_._peg_._179 or 913848_._3_._peg_._1925) or 913848_._3_._peg_._180

Metabolism of xenobiotics by cytochrome P450
1. Trichloroethanol:NAD+ oxidoreductase (rxn04908_c), EC 1.1.1.1
   NADH + H+ + Chloral hydrate <=> H2O + NAD + Trichloroethanol  (cytosol)
   Genes: 913848_._3_._peg_._1411 or 913848_._3_._peg_._1954 or 913848_._3_._peg_._2485 or 913848_._3_._peg_._2659 or 913848_._3_._peg_._2660

Glycerolipid metabolism
1. ATP:glycerol 3-phosphotransferase (rxn00615_c), EC 2.7.1.30
   ATP + Glycerol <=> ADP + H+ + Glycerol-3-phosphate  (cytosol)
   Genes: 913848_._3_._peg_._2126
2. Glycerol:NAD+ oxidoreductase (rxn00763_c), EC 1.1.1.-, 1.1.1.1, 1.1.1.21
   NAD + Glycerol <=> NADH + H+ + D-Glyceraldehyde  (cytosol)
   Genes: 913848_._3_._peg_._1411 or 913848_._3_._peg_._1954 or 913848_._3_._peg_._2485 or 913848_._3_._peg_._2659 or 913848_._3_._peg_._2660

Glycosphingolipid biosynthesis - ganglio series
1. CMP-N-acetylneuraminate:alpha-N-acetylneuraminyl-2,3-beta-D-galactoside alpha-2,8-N-acetylneuraminyltransferase (rxn06735_c), EC 2.4.99.8
   CMP-N-acetylneuraminate + GM3 <=> CMP + H+ + GD3  (cytosol)
   Genes: 913848_._3_._peg_._1731

L-methionine salvage from L-homocysteine
1. S-methylmethionine homocysteine transmethylase (rxn08703_c), EC 2.1.1.10
   Homocysteine + S-Methyl-L-methionine <=> 2 L-Methionine + H+  (cytosol)
   Genes: 913848_._3_._peg_._207

Zeatin biosynthesis
1. 2-Isopentenyl-diphosphate:ATP delta2-isopentenyltransferase (rxn07841_c), EC 2.5.1.-, 2.5.1.112
   ATP + DMAPP <=> PPi + H+ + Isopentenyl-ATP  (cytosol)
   Genes: 913848_._3_._peg_._1389
2. 2-Isopentenyl-diphosphate:ADP delta2-isopentenyltransferase (rxn07842_c), EC 2.5.1.-, 2.5.1.112
   ADP + DMAPP <=> PPi + H+ + Isopentenyl-ADP  (cytosol)
   Genes: 913848_._3_._peg_._1389

long-chain fatty acid activation
1. acyl-coenzyme A ligase (rxn09449_c), EC 6.2.1.3
   ATP + CoA + ocdca => PPi + AMP + H+ + strcoa  (cytosol)
   Genes: 913848_._3_._peg_._89
2. acyl-coenzyme A ligase (rxn05736_c), EC 6.2.1.3
   ATP + CoA + Myristic acid => PPi + AMP + H+ + Myristoyl-CoA  (cytosol)
   Genes: 913848_._3_._peg_._89

L-lysine biosynthesis V
1. rxn04658 (rxn04658_c), EC 1.2.1.-
   NADPH + H+ + N2-Acetyl-L-aminoadipyl-delta-phosphate => NADP + Phosphate + N2-Acetyl-L-aminoadipate semialdehyde  (cytosol)
   Genes: 913848_._3_._peg_._1639

Sesquiterpenoid and triterpenoid biosynthesis
1. (2E,6E)-farnesyl-diphosphate lyase [(3E,6E)-alpha-farnesene-forming] (rxn14294_c), EC 4.2.3.46
   Farnesyldiphosphate <=> PPi + H+ + alpha-Farnesene  (cytosol)
   Genes: 913848_._3_._peg_._1365

Drug metabolism - other enzymes
1. 5-fluorouridine monophosphate:diphosphate phospho-alpha-D-ribosyl-transferase (rxn11759_c), EC 2.4.2.10
   PRPP + 5-FU <=> PPi + 5-Fluorouridine monophosphate  (cytosol)
   Genes: 913848_._3_._peg_._506
2. 5'-deoxy-5-fluorocytidine aminohydrolase (rxn11749_c), EC 3.5.4.5
   H2O + H+ + 5'-Deoxy-5-fluorocytidine <=> NH3 + Doxifluridine  (cytosol)
   Genes: 913848_._3_._peg_._1533 or 913848_._3_._peg_._1727 or 913848_._3_._peg_._1728

C5-Branched dibasic acid metabolism
1. methyloxaloacetate carboxy-lyase (2-oxobutanoate-forming) (rxn00736_c), EC 4.1.1.3
   CO2 + 2-Oxobutyrate <=> H+ + Methyloxaloacetate  (cytosol)
   Genes: 913848_._3_._peg_._1853

sedoheptulose bisphosphate bypass
1. ATP:Sedoheptulose 7-phosphate 1-phosphotransferase (rxn01343_c), EC 2.7.1.11
   ATP + Sedoheptulose7-phosphate <=> ADP + H+ + Sedoheptulose 1,7-bisphosphate  (cytosol)
   Genes: 913848_._3_._peg_._786 or (913848_._3_._peg_._293 or 913848_._3_._peg_._676)

pentose phosphate pathway (oxidative branch) I
1. D-glucose-6-phosphate:NADP+ 1-oxidoreductase (rxn00604_c), EC 1.1.1.363, 1.1.1.49
   NADP + D-glucose-6-phosphate <=> NADPH + H+ + 6-phospho-D-glucono-1-5-lactone  (cytosol)
   Genes: 913848_._3_._peg_._1410

Monoterpenoid biosynthesis
1. geranyl-diphosphate diphosphate-lyase [(3R)-linalool-forming] (rxn07448_c), EC 4.2.3.26
   H2O + Geranyldiphosphate <=> PPi + H+ + Linalool  (cytosol)
   Genes: 913848_._3_._peg_._1836

superpathway of pentose and pentitol degradation
1. D-Arabinonate hydro-lyase (rxn02172_c), EC 4.2.1.5
   D-Arabinonate <=> H2O + 2-Dehydro-3-deoxy-D-xylonate  (cytosol)
   Genes: 913848_._3_._peg_._671

L-isoleucine degradation I
1. (S)-3-methyl-2-oxopentanoate:NAD+ 2-oxidoreductase (CoA-methylbutanoylating) (rxn02269_c), EC 1.2.1.-, 1.2.1.25
   NAD + CoA + 3MOP => NADH + CO2 + 2-Methylbutyryl-CoA  (cytosol)

L-leucine degradation I
1. 4-methyl-2-oxopentanoate:NAD+ oxidoreductase (CoA-mehtylpropanoylating) (rxn01207_c), EC 1.2.1.25
   NAD + CoA + 4MOP => NADH + CO2 + Isovaleryl-CoA  (cytosol)

superpathway of branched chain amino acid biosynthesis
1. ketol-acid reductoisomerase (2-Acetolactate) (rxn08764_c), EC 1.1.1.86
   NADPH + H+ + 2-Aceto-2-hydroxybutanoate => NADP + 2,3-Dihydroxy-3-methylvalerate  (cytosol)

superpathway of ergosterol biosynthesis I
1. Squalene synthase (rxn04147_c), EC 2.5.1.21
   NADP + 2 PPi + H+ + Supraene => NADPH + 2 Farnesyldiphosphate  (cytosol)

poly(ribitol phosphate) wall teichoic acid biosynthesis I (B. subtilis)
1. UDP-N-acetyl-D-mannosamine:N-acetyl-beta-D-glucosaminyldiphosphoundecaprenol beta-1,4-N-acetylmannosaminyltransferase (rxn03852_c), EC 2.4.1.187
   UDP-N-acetyl-D-mannosamine + Undecaprenyl diphospho N-acetyl-glucosamine => UDP + N-Acetyl-beta-D-mannosaminyl-1,4-N-acetyl-D- glucosaminyldiphosphoundecaprenol  (cytosol)

enterobacterial common antigen biosynthesis
1. UDP-N-acetyl-D-glucosamine:undecaprenyl-phosphate N-acetyl-D-glucosamine phosphotransferase (rxn08040_c), EC 2.7.8.33
   UDP-N-acetylglucosamine + Undecaprenylphosphate => UMP + Undecaprenyl diphospho N-acetyl-glucosamine  (cytosol)